Arginine and proline metabolism - Faecalibacterium duncaniae JCM 31915
KEGG pathway fdu00330
Organism: Faecalibacterium duncaniae JCM 31915 (Prokaryotes > Bacteria > Clostridia > Faecalibacterium)
Projected from a reference pathway through KEGG orthologs, so not all of it need apply to this organism.
Class: Metabolism > Amino acid metabolism

[Proline biosynthesis, glutamate => proline (module M00015, complete in this genome)]
(1) L-Glutamate => L-Glutamyl 5-phosphate. ATP + L-Glutamate <=> ADP + L-Glutamyl 5-phosphate (R00239, EC 2.7.2.11). Catalysed by glutamate 5-kinase: proB (GXM22_07020).
(2) L-Glutamyl 5-phosphate => L-Glutamate 5-semialdehyde. L-Glutamate 5-semialdehyde + Orthophosphate + NADP+ <=> L-Glutamyl 5-phosphate + NADPH + H+ (R03313, EC 1.2.1.41). Catalysed by glutamate-5-semialdehyde dehydrogenase: GXM22_07015.
(3) L-Glutamate 5-semialdehyde <=> (S)-1-Pyrroline-5-carboxylate. L-Glutamate 5-semialdehyde <=> (S)-1-Pyrroline-5-carboxylate + H2O (R03314). Non-enzymatic.
(4) (S)-1-Pyrroline-5-carboxylate <=> L-Proline. L-Proline + NADP+ <=> (S)-1-Pyrroline-5-carboxylate + NADPH + H+ (R01251, EC 1.5.1.2). Catalysed by pyrroline-5-carboxylate reductase: proC (GXM22_07025).

[Polyamine biosynthesis, arginine => agmatine => putrescine => spermidine (module M00133, partly present)]
(1) L-Arginine => Agmatine. L-Arginine <=> Agmatine + CO2 (R00566, EC 4.1.1.19). Catalysed by arginine decarboxylase: GXM22_04040.
(2) Agmatine => Putrescine. Agmatine + H2O <=> Putrescine + Urea (R01157, EC 3.5.3.11). Catalysed by agmatinase: speB (GXM22_04030).
(3) New starting compound: S-Adenosyl-L-methionine => S-Adenosylmethioninamine. Reaction R00178. No gene is listed for this step.
(4) S-Adenosylmethioninamine + Putrescine => Spermidine. S-Adenosylmethioninamine + Putrescine <=> 5'-Methylthioadenosine + Spermidine (R01920, EC 2.5.1.16). Catalysed by spermidine synthase: speE (GXM22_04035).

[Further reactions]
(S)-1-Pyrroline-5-carboxylate <=> L-Proline. L-Proline + NAD+ <=> (S)-1-Pyrroline-5-carboxylate + NADH + H+ (R01248, EC 1.5.1.2). Catalysed by pyrroline-5-carboxylate reductase: proC.
Putrescine => N-Acetylputrescine. Acetyl-CoA + Putrescine <=> CoA + N-Acetylputrescine (R01154, EC 2.3.1.57). Catalysed by diamine N-acetyltransferase: GXM22_12800.
Carboxyspermidine => Spermidine. Carboxyspermidine <=> Spermidine + CO2 (R09081, EC 4.1.1.96). Catalysed by carboxynorspermidine decarboxylase: GXM22_04020.
L-1-Pyrroline-3-hydroxy-5-carboxylate => Hydroxyproline. Hydroxyproline + NAD+ <=> L-1-Pyrroline-3-hydroxy-5-carboxylate + NADH + H+ (R03291, EC 1.5.1.2). Catalysed by pyrroline-5-carboxylate reductase: proC.
L-1-Pyrroline-3-hydroxy-5-carboxylate => Hydroxyproline. Hydroxyproline + NADP+ <=> L-1-Pyrroline-3-hydroxy-5-carboxylate + NADPH + H+ (R03293, EC 1.5.1.2). Catalysed by pyrroline-5-carboxylate reductase: proC.
L-erythro-4-Hydroxyglutamate => (4R)-4-Hydroxy-2-oxoglutarate. L-erythro-4-Hydroxyglutamate + 2-Oxoglutarate <=> (4R)-4-Hydroxy-2-oxoglutarate + L-Glutamate (R05052, EC 2.6.1.1). Catalysed by aspartate aminotransferase: GXM22_01260.
Carboxynorspermidine => Norspermidine. Carboxynorspermidine <=> Norspermidine + CO2 (R09082, EC 4.1.1.96). Catalysed by carboxynorspermidine decarboxylase: GXM22_04020.

[Modules complete in this genome]
Proline biosynthesis, glutamate => proline (M00015)
